One subsystem of No description (dengxiao01/model_contorl), a genome-scale metabolic model of Bacillus anthracis: 3 reactions and 3 genes.
The model file names no subsystems; reactions are grouped by the subsystem or pathway that their identifiers have in BiGG, VMH, KEGG or MetaCyc, so a group may be only a fragment of its pathway.

reaction | equation | compartment | EC | gene rule | PMID
mnxr189108 | GMP + GTP + 2 H(+) ⇌ P(1),P(4)-bis(5'-guanosyl) tetraphosphate + H2O | generic compartment 1 | 3.6.1.17 | prpE;BA_1217;GBAA_1217;BAS1124 | -
mnxr192576 | (2S)-2-[5-amino-1-(5-phospho-beta-D-ribosyl)imidazole-4-carboxamido]succinate + 2 H(+) + ADP + phosphate ⇌ L-aspartate + ATP + 5-amino-1-(5-phospho-D-ribosyl)imidazole-4-carboxylate | generic compartment 1 | 6.3.2.6 | purC;BA_0291;GBAA_0291;BAS0278 | -
mnxr95444 | diphosphate + 3',5'-cyclic AMP ⇌ ATP | generic compartment 1 | 4.6.1.1 | cya;pXO1-122;BXA0141;GBAA_pXO1_0142 | -

Genes: prpE;BA_1217;GBAA_1217;BAS1124, purC;BA_0291;GBAA_0291;BAS0278, cya;pXO1-122;BXA0141;GBAA_pXO1_0142

Subsystem: Purine metabolism